A KEGG organism pathway
Organism: Nocardioides sp. JQ2195 (Prokaryotes > Bacteria > Actinomycetota > Nocardioides)
Genes are placed on KEGG's reference pathway by orthology. The organism may not use every step.
Only part of this genome's gene assignments is listed here.

Genes
- ncot_00080: peptidyl-prolyl cis-trans isomerase A (cyclophilin A) [K03767; EC 5.2.1.8]

The pathway described above: Viral life cycle - HIV-1 - Nocardioides sp. JQ2195
KEGG pathway noca03250
Class: Genetic Information Processing > Information processing in viruses
